Citrate cycle (TCA cycle) in Mycobacterium sp. MOTT36Y
Subsystem of Path2Models BMID000000142754, a genome-scale metabolic model of Mycobacterium sp. MOTT36Y. It holds 26 reactions and 46 genes.
The model assigns no subsystems; reactions are grouped by the KEGG pathway of their KEGG reaction, so a group may be only a fragment of its pathway. Arrows are two-way because the pipeline did not curate directions.

1. oxalosuccinate carboxy-lyase (2-oxoglutarate-forming), EC 1.1.1.41, 1.1.1.42, 4.1.1.-
   H(+) + oxalatosuccinate(3-) ⇌ CO(2) + 2-oxoglutarate  (intracellular)
   Genes: W7S_20855 or W7S_20860
   KEGG R00268

2. 2-oxoglutarate:ferredoxin oxidoreductase (decarboxylating), EC 1.2.7.3
   2 H(+) + CO(2) + 2 reduced ferredoxin + succinyl-CoA(5-) ⇌ CoA + 2 oxidized ferredoxin + 2-oxoglutarate  (intracellular)
   Genes: W7S_07555 or W7S_07560 or W7S_03115 or W7S_10565 or W7S_20680 or W7S_23020
   KEGG R01197

3. Isocitrate:NAD+ oxidoreductase (decarboxylating), EC 1.1.1.286, 1.1.1.41
   NAD(+) + isocitrate(3-) ⇌ NADH(2-) + CO(2) + 2-oxoglutarate  (intracellular)
   Genes: W7S_20855 or W7S_20860
   KEGG R00709

4. R00621, EC 1.2.4.2
   2 H(+) + 2-oxoglutarate + Thiamine diphosphate ⇌ CO(2) + 3-Carboxy-1-hydroxypropyl-ThPP  (intracellular)
   Genes: W7S_03115 or W7S_07555 or W7S_07560 or W7S_10565 or W7S_20680 or W7S_23020
   KEGG R00621

5. R03316, EC 1.2.4.2
   [Dihydrolipoyllysine-residue succinyltransferase] S-succinyldihydrolipoyllysine + Thiamine diphosphate ⇌ 3-Carboxy-1-hydroxypropyl-ThPP + Enzyme N6-(lipoyl)lysine  (intracellular)
   Genes: W7S_03115 or W7S_07555 or W7S_07560 or W7S_10565 or W7S_20680 or W7S_23020
   KEGG R03316

6. R03270, EC 1.2.4.1
   H(+) + [Dihydrolipoyllysine-residue acetyltransferase] S-acetyldihydrolipoyllysine + Thiamine diphosphate ⇌ 2-Hydroxyethyl-ThPP + Enzyme N6-(lipoyl)lysine  (intracellular)
   Genes: W7S_03550 or W7S_07385 or W7S_07390 or W7S_08080 or W7S_10265 or W7S_13460 or W7S_13465 or W7S_03115 or W7S_07395 or W7S_20680 or W7S_23020
   KEGG R03270

7. pyruvate:thiamin diphosphate acetaldehydetransferase (decarboxylating), EC 1.2.4.1, 2.2.1.6, 4.1.1.1
   H(+) + H(+) + pyruvate + Thiamine diphosphate ⇌ CO(2) + 2-Hydroxyethyl-ThPP  (intracellular)
   Genes: W7S_03550 or W7S_07385 or W7S_07390 or W7S_08080 or W7S_10265 or W7S_13460 or W7S_13465 or W7S_02730 or W7S_13235 or W7S_18135 or W7S_18360 or W7S_18365 or W7S_21555 or W7S_24285 or W7S_03115 or W7S_07395 or W7S_20680 or W7S_23020
   KEGG R00014

8. GTP:oxaloacetate carboxy-lyase (adding GTP;phosphoenolpyruvate-forming), EC 4.1.1.32
   H(+) + oxaloacetate + GTP ⇌ CO(2) + GDP(2-) + phosphoenolpyruvate  (intracellular)
   Genes: W7S_24470 or W7S_15990
   KEGG R00431

9. ITP:oxaloacetate carboxy-lyase (adding ITP; phosphoenolpyruvate-forming), EC 4.1.1.32, 4.1.1.49
   H(+) + CO(2) + phosphoenolpyruvate + IDP ⇌ ITP(3-) + oxaloacetate  (intracellular)
   Genes: W7S_24470 or W7S_15990
   KEGG R00726

10. Succinate:CoA ligase (IDP-forming), EC 6.2.1.4
   H(+) + phosphate + IDP + succinyl-CoA(5-) ⇌ CoA + succinate(2-) + ITP(3-)  (intracellular)
   Genes: W7S_04665 or W7S_04670
   KEGG R00727

11. Succinate:CoA ligase (ADP-forming), EC 6.2.1.4, 6.2.1.5
   ADP + phosphate + succinyl-CoA(5-) ⇌ CoA + succinate(2-) + ATP  (intracellular)
   Genes: W7S_04665 or W7S_04670
   KEGG R00405

12. Succinate:CoA ligase (GDP-forming), EC 6.2.1.4
   H(+) + CoA + succinate(2-) + GTP ⇌ GDP(2-) + phosphate + succinyl-CoA(5-)  (intracellular)
   Genes: W7S_04665 or W7S_04670
   KEGG R00432

13. succinyl-CoA:enzyme N6-(dihydrolipoyl)lysine S-succinyltransferase, EC 2.3.1.61
   dihydrolipoylprotein + succinyl-CoA(5-) ⇌ CoA + [Dihydrolipoyllysine-residue succinyltransferase] S-succinyldihydrolipoyllysine  (intracellular)
   Genes: W7S_10565 or W7S_03115 or W7S_07555 or W7S_07560 or W7S_20680 or W7S_23020
   KEGG R02570

14. Succinate:ubiquinone oxidoreductase, EC 1.3.5.1
   succinate(2-) + Ubiquinone ⇌ Ubiquinol + fumarate(2-)  (intracellular)
   Genes: W7S_20775 or W7S_20780 or W7S_20785 or W7S_20790 or W7S_24145 or W7S_24150
   KEGG R02164

15. (S)-malate hydro-lyase (fumarate-forming), EC 4.2.1.2
   H2O + fumarate(2-) ⇌ (S)-malate  (intracellular)
   Genes: W7S_05510
   KEGG R01082

16. (S)-malate:NAD+ oxidoreductase, EC 1.1.1.299, 1.1.1.37, 1.1.1.38
   H(+) + NADH(2-) + oxaloacetate ⇌ NAD(+) + (S)-malate  (intracellular)
   Genes: W7S_06285
   KEGG R00342

17. enzyme N6-(dihydrolipoyl)lysine:NAD+ oxidoreductase, EC 1.8.1.4
   H(+) + NADH(2-) + Enzyme N6-(lipoyl)lysine ⇌ dihydrolipoylprotein + NAD(+)  (intracellular)
   Genes: W7S_03115 or W7S_20680 or W7S_23020 or W7S_07555 or W7S_07560 or W7S_10565 or W7S_03550 or W7S_07385 or W7S_07390 or W7S_07395 or W7S_08080 or W7S_10265 or W7S_13460 or W7S_13465
   KEGG R07618

18. acetyl-CoA:enzyme N6-(dihydrolipoyl)lysine S-acetyltransferase, EC 2.3.1.12
   dihydrolipoylprotein + acetyl-CoA(4-) ⇌ CoA + [Dihydrolipoyllysine-residue acetyltransferase] S-acetyldihydrolipoyllysine  (intracellular)
   Genes: W7S_07395 or W7S_03115 or W7S_03550 or W7S_07385 or W7S_07390 or W7S_08080 or W7S_10265 or W7S_13460 or W7S_13465 or W7S_20680 or W7S_23020
   KEGG R02569

19. acetyl-CoA:oxaloacetate C-acetyltransferase (thioester-hydrolysing), EC 2.3.3.1, 2.3.3.3, 4.1.3.7
   H2O + acetyl-CoA(4-) + oxaloacetate ⇌ H(+) + CoA + citrate  (intracellular)
   Genes: W7S_01470 or W7S_04370 or W7S_04385 or W7S_01460 or W7S_07380 or W7S_08025 or W7S_12335 or W7S_19085
   KEGG R00351

20. citrate hydro-lyase (cis-aconitate-forming), EC 4.2.1.3, 4.2.1.4
   H2O + cis-aconitate(3-) ⇌ citrate  (intracellular)
   Genes: W7S_09195 or W7S_15605
   KEGG R01325

21. acetyl-CoA:oxaloacetate C-acetyltransferase [(pro-S)-carboxymethyl-forming, ADP-phosphorylating], EC 2.3.3.8, 4.1.3.6
   CoA + citrate + ATP ⇌ acetyl-CoA(4-) + oxaloacetate + ADP + phosphate  (intracellular)
   Genes: W7S_01470 or W7S_04370 or W7S_04385 or W7S_01460 or W7S_07380 or W7S_08025 or W7S_12335 or W7S_19085
   KEGG R00352

22. pyruvate:ferredoxin 2-oxidoreductase (CoA-acetylating), EC 1.2.7.-, 1.2.7.1
   H(+) + CO(2) + reduced ferredoxin + acetyl-CoA(4-) ⇌ CoA + oxidized ferredoxin + pyruvate  (intracellular)
   Genes: W7S_03115 or W7S_03550 or W7S_07385 or W7S_07390 or W7S_07395 or W7S_08080 or W7S_10265 or W7S_13460 or W7S_13465 or W7S_20680 or W7S_23020
   KEGG R01196

23. Pyruvate:carbon-dioxide ligase (ADP-forming), EC 6.4.1.1
   pyruvate + ATP + bicarbonate ⇌ H(+) + oxaloacetate + ADP + phosphate  (intracellular)
   Genes: W7S_01465
   KEGG R00344

24. ATP:oxaloacetate carboxy-lyase (transphosphorylating;phosphoenolpyruvate-forming), EC 4.1.1.49
   CO(2) + ADP + phosphoenolpyruvate ⇌ ATP + oxaloacetate  (intracellular)
   Genes: W7S_15990 or W7S_24470
   KEGG R00341

25. Isocitrate:NADP+ oxidoreductase, EC 1.1.1.42
   H(+) + oxalatosuccinate(3-) + NADPH ⇌ NADP(+) + isocitrate(3-)  (intracellular)
   Genes: W7S_20855 or W7S_20860
   KEGG R01899

26. isocitrate hydro-lyase (cis-aconitate-forming), EC 4.2.1.3
   H2O + cis-aconitate(3-) ⇌ isocitrate(3-)  (intracellular)
   Genes: W7S_09195 or W7S_15605
   KEGG R01900

Genes: W7S_03550, W7S_07385, W7S_07390, W7S_08080, W7S_10265, W7S_13460, W7S_13465, W7S_02730, W7S_13235, W7S_18135, W7S_18360, W7S_18365, W7S_21555, W7S_24285, W7S_03115, W7S_07395, W7S_20680, W7S_23020, W7S_07555, W7S_07560, W7S_10565, W7S_24470, W7S_15990, W7S_04665, W7S_04670, W7S_20855, W7S_20860, W7S_05510, W7S_09195, W7S_15605, W7S_01470, W7S_04370, W7S_04385, W7S_01460, W7S_07380, W7S_08025, W7S_12335, W7S_19085, W7S_06285, W7S_01465, W7S_20775, W7S_20780, W7S_20785, W7S_20790, W7S_24145, W7S_24150